Lipopolysaccharide Biosynthesis / Recycling in an organism or community that the file does not name
Subsystem of BmicrotiRI (maureencarey/paradigm), a genome-scale metabolic model of an organism or community that the file does not name. It holds 10 reactions and 6 genes.
The model file names no subsystems; reactions are grouped by the subsystem or pathway that their identifiers have in BiGG, VMH, KEGG or MetaCyc, so a group may be only a fragment of its pathway.

1. D-glycero-D-manno-hepose 1-phosphate adenyltransferase (GMHEPAT), EC 2.7.7.70
   ATP + D-Glycero-D-manno-heptose 1-phosphate + H+ → ADP-D-glycero-D-manno-heptose + Diphosphate  (cytoplasm)
   Genes: BMR1_01G03215-t32_1-p1

2. D-glycero-D-manno-heptose 7-phosphate kinase (GMHEPK)
   ATP + D-Glycero-D-manno-heptose 7-phosphate → ADP + D-Glycero-D-manno-heptose 1,7-bisphosphate + H+  (cytoplasm)
   Genes: BMR1_01G03215-t32_1-p1

3. UDP-N-acetylglucosamine acyltransferase (UAGAAT), EC 2.3.1.129
   (R)-3-Hydroxytetradecanoyl-[acyl-carrier protein] + UDP-N-acetyl-D-glucosamine → Acyl carrier protein + UDP-3-O-(3-hydroxytetradecanoyl)-N-acetylglucosamine  (cytoplasm)
   Genes: BMR1_03g00127-t32_1-p1

4. Glucosyltransferase I LPS R1 core synthesis (GLCR1TRB1)
   R1 glucosyl inner core oligosaccharide lipid A with laurate + UDPglucose → R1 glucosyl glucosyl inner core oligosaccharide lipid A with laurate + H+ + UDP  (cytoplasm)
   Genes: BMR1_01G00170-t32_1-p1

5. Glucosyltransferase I LPS R1 core synthesis (GLCR1TRA1)
   R1 glucosyl inner core oligosaccharide lipid A + UDPglucose → R1 glucosyl glucosyl inner core oligosaccharide lipid A + H+ + UDP  (cytoplasm)
   Genes: BMR1_01G00170-t32_1-p1

6. Geobacter metallireucens modelified lipid A transport via ABC system (periplasm) (GM1LIPAabcppc)
   ATP [cytoplasm] + H2O [cytoplasm] + Heptosyl-glucosyl-heptosyl-heptosyl-kdo2-lipidA [cytoplasm] → ADP [cytoplasm] + H+ [cytoplasm] + Heptosyl-glucosyl-heptosyl-heptosyl-kdo2-lipidA [periplasm] + Phosphate [cytoplasm]
   Genes: BMR1_03g03365-t32_1-p1

7. Geobacter metallireucens modelified lipid A transport via ABC system (periplasm) (GM2LIPAabcppc)
   ATP [cytoplasm] + H2O [cytoplasm] + Heptosyl-glucosyl-heptosyl-heptosyl-kdo2-lipidA (glucosediamine) [cytoplasm] → ADP [cytoplasm] + H+ [cytoplasm] + Heptosyl-glucosyl-heptosyl-heptosyl-kdo2-lipidA (glucosediamine) [periplasm] + Phosphate [cytoplasm]
   Genes: BMR1_03g03365-t32_1-p1

8. Lipid (cold) A transport via ABC system (periplasm) (LIPACabcppc)
   ATP [cytoplasm] + H2O [cytoplasm] + Cold adapted KDO(2)-lipid (A) [cytoplasm] → ADP [cytoplasm] + H+ [cytoplasm] + Cold adapted KDO(2)-lipid (A) [extracellular] + Phosphate [cytoplasm]
   Genes: BMR1_01G00185-t32_1-p1 or BMR1_02g00725-t32_1-p1 or BMR1_03g03365-t32_1-p1

9. Lipid A transport via ABC system (periplasm) (LIPAabcppc)
   ATP [cytoplasm] + H2O [cytoplasm] + KDO(2)-lipid (A) [cytoplasm] → ADP [cytoplasm] + H+ [cytoplasm] + KDO(2)-lipid (A) [extracellular] + Phosphate [cytoplasm]
   Genes: BMR1_01G00185-t32_1-p1 or BMR1_02g00725-t32_1-p1 or BMR1_03g03365-t32_1-p1

10. Core oligosaccharide lipid A transport via ABC system (periplasm) (COLIPAabcppc)
   ATP [cytoplasm] + Core oligosaccharide lipid A [cytoplasm] + H2O [cytoplasm] → ADP [cytoplasm] + Core oligosaccharide lipid A [extracellular] + H+ [cytoplasm] + Phosphate [cytoplasm]
   Genes: BMR1_01G00185-t32_1-p1 or BMR1_02g00725-t32_1-p1 or BMR1_03g03365-t32_1-p1

Genes: BMR1_01G03215-t32_1-p1, BMR1_03g00127-t32_1-p1, BMR1_01G00170-t32_1-p1, BMR1_03g03365-t32_1-p1, BMR1_01G00185-t32_1-p1, BMR1_02g00725-t32_1-p1